# Glutathione metabolism - Pectobacterium parmentieri SCC3193
KEGG pathway pec00480
Organism: Pectobacterium parmentieri SCC3193 (Prokaryotes > Bacteria > Enterobacteria > Pectobacterium)
Projected from a reference pathway through KEGG orthologs, so not all of it need apply to this organism.
Class: Metabolism > Metabolism of other amino acids

Glutathione biosynthesis, glutamate => glutathione (module M00118, complete in this genome)
Step 1: L-Glutamate => gamma-L-Glutamyl-L-cysteine. ATP + L-Glutamate + L-Cysteine <=> ADP + Orthophosphate + gamma-L-Glutamyl-L-cysteine (R00894, EC 6.3.2.2). Catalysed by glutamate---cysteine ligase: W5S_1018.
Step 2: gamma-L-Glutamyl-L-cysteine => Glutathione. ATP + gamma-L-Glutamyl-L-cysteine + Glycine <=> ADP + Orthophosphate + Glutathione (R00497, EC 6.3.2.3). Catalysed by glutathione synthase: W5S_4055.

Further reactions
5-Oxoproline => L-Glutamate. ATP + 5-Oxoproline + 2 H2O <=> ADP + Orthophosphate + L-Glutamate (R00251, EC 3.5.2.9). Catalysed by 5-oxoprolinase (ATP-hydrolysing) subunit A: W5S_3099; 5-oxoprolinase (ATP-hydrolysing) subunit B: W5S_3101; 5-oxoprolinase (ATP-hydrolysing) subunit C: W5S_3100.
NADPH + Glutathione disulfide => NADP+ + Glutathione. 2 Glutathione + NADP+ <=> Glutathione disulfide + NADPH + H+ (R00115, EC 1.8.1.7). Catalysed by glutathione reductase (NADPH): W5S_4649.
Glutathione => Glutathione disulfide. Hydrogen peroxide + 2 Glutathione <=> Glutathione disulfide + 2 H2O (R00274, EC 1.11.1.9). Catalysed by glutathione peroxidase: W5S_2755.
Glutathione => Cys-Gly + L-Glutamate. Glutathione + H2O <=> Cys-Gly + L-Glutamate (R00494, EC 3.4.19.13). Catalysed by gamma-glutamyltranspeptidase / glutathione hydrolase: W5S_0069.
Cys-Gly => Glycine + L-Cysteine. Cys-Gly + H2O <=> L-Cysteine + Glycine (R00899, EC 3.4.11.1, 3.4.11.2, 3.4.11.23, 3.4.13.-). Catalysed by leucyl aminopeptidase: W5S_0455; aminopeptidase N: W5S_2006; dipeptidase D: W5S_3575; PepB aminopeptidase: W5S_1161.
Glutathione + L-Amino acid => (5-L-Glutamyl)-L-amino acid + Cys-Gly. Glutathione + L-Amino acid <=> Cys-Gly + (5-L-Glutamyl)-L-amino acid (R01262, EC 2.3.2.2). Catalysed by gamma-glutamyltranspeptidase / glutathione hydrolase: W5S_0069.
RX + Glutathione => R-S-Glutathione. RX + Glutathione <=> Halide + R-S-Glutathione (R03522, EC 2.5.1.18). Catalysed by glutathione S-transferase: W5S_2630, W5S_1882, W5S_1078, W5S_2906, W5S_1892.
R-S-Glutathione => R-S-Cysteinylglycine + L-Glutamate. R-S-Glutathione + H2O <=> R-S-Cysteinylglycine + L-Glutamate (R03916, EC 2.3.2.2). Catalysed by gamma-glutamyltranspeptidase / glutathione hydrolase: W5S_0069.
R-S-Cysteinylglycine => S-Substituted L-cysteine + Glycine. R-S-Cysteinylglycine + H2O <=> S-Substituted L-cysteine + Glycine (R04951, EC 3.4.11.1, 3.4.11.2, 3.4.11.23, 3.4.13.-). Catalysed by leucyl aminopeptidase: W5S_0455; aminopeptidase N: W5S_2006; dipeptidase D: W5S_3575; PepB aminopeptidase: W5S_1161.
Glutathione <=> Cys-Gly + 5-Oxoproline (R11861, EC 4.3.2.7). Catalysed by glutathione-specific gamma-glutamylcyclotransferase: W5S_2546.
NADP+ => NADPH. Isocitrate + NADP+ <=> 2-Oxoglutarate + CO2 + NADPH + H+ (R00267, EC 1.1.1.42). Catalysed by isocitrate dehydrogenase: W5S_2102.
NADP+ => NADPH. 6-Phospho-D-gluconate + NADP+ <=> D-Ribulose 5-phosphate + CO2 + NADPH + H+ (R01528, EC 1.1.1.44). Catalysed by 6-phosphogluconate dehydrogenase: W5S_2999.
NADP+ => NADPH. beta-D-Glucose 6-phosphate + NADP+ <=> D-Glucono-1,5-lactone 6-phosphate + NADPH + H+ (R02736, EC 1.1.1.363, 1.1.1.49). Catalysed by glucose-6-phosphate 1-dehydrogenase: W5S_2061.
L-Ornithine => Putrescine. L-Ornithine <=> Putrescine + CO2 (R00670, EC 4.1.1.17). Catalysed by ornithine decarboxylase: W5S_3420.

Modules complete in this genome
Glutathione biosynthesis, glutamate => glutathione (M00118)
